Purine metabolism in an organism or community that the file does not name
Subsystem of SRR9220153.asm1 (Gibbons-Lab/2021_microbiome_course_data), a genome-scale metabolic model of an organism or community that the file does not name. It holds 11 reactions and 9 genes.
The model file names no subsystems; reactions are grouped by the subsystem or pathway that their identifiers have in BiGG, VMH, KEGG or MetaCyc, so a group may be only a fragment of its pathway.

1. DGTP:pyruvate 2-O-phosphotransferase, cytosol (AGPOP), EC 2.7.1.40
   DGDP + H+ + Phosphoenolpyruvate → DGTP + Pyruvate  (cytosol)
   Genes: k141_213_71 or k141_253_20

2. Allantoin transport in via proton symport (ALLTNt2r)
   Allantoin [extracellular space] + H+ [extracellular space] → Allantoin [cytosol] + H+ [cytosol]
   Genes: k141_255_4

3. ANTDR
   ATP + Reduced FMN → DATP + FMN C17H19N4O9P + H2O  (cytosol)
   Genes: k141_219_13

4. Deoxyguanosine kinase (DGNSK), EC 2.7.1.113, 2.7.1.145, 2.7.1.74
   ATP + Deoxyguanosine → ADP + DGMP + H+  (cytosol)
   Genes: k141_299_17

5. GDPDPKE
   ATP + GTP + 6 H+ → AMP + PppGpp  (cytosol)
   Genes: k141_299_15

6. GDTPR
   H2O + PppGpp → 8 H+ + Phosphate + Guanosine 3',5'-bis(diphosphate)  (cytosol)
   Genes: k141_146_45

7. PPGPPDPE
   H2O + PppGpp → GTP + 7 H+ + Diphosphate  (cytosol)
   Genes: k141_299_15

8. Ribosylpyrimidine nucleosidase (GNNUC), EC 3.2.2.1, 3.2.2.8
   Guanosine + H2O → Guanine + D-Ribose  (cytosol)
   Genes: k141_75_15

9. Nucleoside diphosphate kinase  ATPIDP (NDPK9), EC 2.7.4.6
   ATP + IDP ⇌ ADP + ITP  (cytosol)
   Genes: k141_146_65

10. RNTR2_2
   Reduced FMN + GTP → DGTP + FMN C17H19N4O9P + H2O  (cytosol)
   Genes: k141_219_13

11. DATP:pyruvate O2-phosphotransferase Purine metabolism EC:2.7.1.40 (r0280)
   DADP + H+ + Phosphoenolpyruvate → DATP + Pyruvate  (cytosol)
   Genes: k141_253_20

Genes: k141_213_71, k141_253_20, k141_255_4, k141_219_13, k141_299_17, k141_299_15, k141_146_45, k141_75_15, k141_146_65